Fatty acid metabolism - Coxiella burnetii CbuK_Q154
KEGG pathway cbc01212
Organism: Coxiella burnetii CbuK_Q154 (Prokaryotes > Bacteria > other Gammaproteobacteria > Coxiella)
Projected from a reference pathway through KEGG orthologs, so not all of it need apply to this organism.
Class: Pathway map

Fatty acid biosynthesis, elongation (module M00083, complete in this genome):
1) Acetyl-[acyl-carrier protein] + Malonyl-[acyl-carrier protein] => Acetoacetyl-[acp]. Acetyl-[acyl-carrier protein] + Malonyl-[acyl-carrier protein] <=> Acetoacetyl-[acp] + CO2 + Acyl-carrier protein (R04355, EC 2.3.1.179). Catalysed by 3-oxoacyl-[acyl-carrier-protein] synthase II: CbuK_0223, fabF (CbuK_1361).
2) Acetoacetyl-[acp] => (3R)-3-Hydroxybutanoyl-[acyl-carrier protein]. (3R)-3-Hydroxybutanoyl-[acyl-carrier protein] + NADP+ <=> Acetoacetyl-[acp] + NADPH + H+ (R04533, EC 1.1.1.100). Catalysed by 3-oxoacyl-[acyl-carrier protein] reductase: fabG (CbuK_1363), CbuK_1552, CbuK_1742.
3) (3R)-3-Hydroxybutanoyl-[acyl-carrier protein] => But-2-enoyl-[acyl-carrier protein]. (3R)-3-Hydroxybutanoyl-[acyl-carrier protein] <=> But-2-enoyl-[acyl-carrier protein] + H2O (R04428, EC 4.2.1.59). Catalysed by 3-hydroxyacyl-[acyl-carrier protein] dehydratase / trans-2-decenoyl-[acyl-carrier protein] isomerase: fabA (CbuK_0225); 3-hydroxyacyl-[acyl-carrier-protein] dehydratase: CbuK_0224, fabZ (CbuK_1436).
4) But-2-enoyl-[acyl-carrier protein] => Butyryl-[acp]. Butyryl-[acp] + NAD+ <=> But-2-enoyl-[acyl-carrier protein] + NADH + H+ (R04429, EC 1.3.1.9). Catalysed by enoyl-[acyl-carrier protein] reductase / trans-2-enoyl-CoA reductase (NAD+): CbuK_0462.
5) Butyryl-[acp] + Malonyl-[acyl-carrier protein] => 3-Oxohexanoyl-[acp]. Butyryl-[acp] + Malonyl-[acyl-carrier protein] <=> 3-Oxohexanoyl-[acp] + CO2 + Acyl-carrier protein (R04952, EC 2.3.1.179). Catalysed by 3-oxoacyl-[acyl-carrier-protein] synthase II: CbuK_0223, fabF.
6) 3-Oxohexanoyl-[acp] => (3R)-3-Hydroxyhexanoyl-[acyl-carrier protein]. (3R)-3-Hydroxyhexanoyl-[acyl-carrier protein] + NADP+ <=> 3-Oxohexanoyl-[acp] + NADPH + H+ (R04953, EC 1.1.1.100). Catalysed by 3-oxoacyl-[acyl-carrier protein] reductase: fabG, CbuK_1552, CbuK_1742.
7) (3R)-3-Hydroxyhexanoyl-[acyl-carrier protein] => trans-Hex-2-enoyl-[acp]. (3R)-3-Hydroxyhexanoyl-[acyl-carrier protein] <=> trans-Hex-2-enoyl-[acp] + H2O (R04954, EC 4.2.1.59). Catalysed by 3-hydroxyacyl-[acyl-carrier protein] dehydratase / trans-2-decenoyl-[acyl-carrier protein] isomerase: fabA; 3-hydroxyacyl-[acyl-carrier-protein] dehydratase: CbuK_0224, fabZ.
8) trans-Hex-2-enoyl-[acp] => Hexanoyl-[acp]. Hexanoyl-[acp] + NAD+ <=> trans-Hex-2-enoyl-[acp] + NADH + H+ (R04955, EC 1.3.1.9). Catalysed by enoyl-[acyl-carrier protein] reductase / trans-2-enoyl-CoA reductase (NAD+): CbuK_0462.
9) Hexanoyl-[acp] + Malonyl-[acyl-carrier protein] => 3-Oxooctanoyl-[acp]. Hexanoyl-[acp] + Malonyl-[acyl-carrier protein] <=> 3-Oxooctanoyl-[acp] + CO2 + Acyl-carrier protein (R04957, EC 2.3.1.179). Catalysed by 3-oxoacyl-[acyl-carrier-protein] synthase II: CbuK_0223, fabF.
10) 3-Oxooctanoyl-[acp] => (3R)-3-Hydroxyoctanoyl-[acyl-carrier protein]. (3R)-3-Hydroxyoctanoyl-[acyl-carrier protein] + NADP+ <=> 3-Oxooctanoyl-[acp] + NADPH + H+ (R04536, EC 1.1.1.100). Catalysed by 3-oxoacyl-[acyl-carrier protein] reductase: fabG, CbuK_1552, CbuK_1742.
11) (3R)-3-Hydroxyoctanoyl-[acyl-carrier protein] => trans-Oct-2-enoyl-[acp]. (3R)-3-Hydroxyoctanoyl-[acyl-carrier protein] <=> trans-Oct-2-enoyl-[acp] + H2O (R04537, EC 4.2.1.59). Catalysed by 3-hydroxyacyl-[acyl-carrier protein] dehydratase / trans-2-decenoyl-[acyl-carrier protein] isomerase: fabA; 3-hydroxyacyl-[acyl-carrier-protein] dehydratase: CbuK_0224, fabZ.
12) trans-Oct-2-enoyl-[acp] => Octanoyl-[acp]. Octanoyl-[acp] + NAD+ <=> trans-Oct-2-enoyl-[acp] + NADH + H+ (R04958, EC 1.3.1.9). Catalysed by enoyl-[acyl-carrier protein] reductase / trans-2-enoyl-CoA reductase (NAD+): CbuK_0462.
13) Octanoyl-[acp] + Malonyl-[acyl-carrier protein] => 3-Oxodecanoyl-[acp]. Octanoyl-[acp] + Malonyl-[acyl-carrier protein] <=> 3-Oxodecanoyl-[acp] + CO2 + Acyl-carrier protein (R04960, EC 2.3.1.179). Catalysed by 3-oxoacyl-[acyl-carrier-protein] synthase II: CbuK_0223, fabF.
14) 3-Oxodecanoyl-[acp] => (3R)-3-Hydroxydecanoyl-[acyl-carrier protein]. (3R)-3-Hydroxydecanoyl-[acyl-carrier protein] + NADP+ <=> 3-Oxodecanoyl-[acp] + NADPH (R04534, EC 1.1.1.100). Catalysed by 3-oxoacyl-[acyl-carrier protein] reductase: fabG, CbuK_1552, CbuK_1742.
15) (3R)-3-Hydroxydecanoyl-[acyl-carrier protein] => trans-Dec-2-enoyl-[acp]. (3R)-3-Hydroxydecanoyl-[acyl-carrier protein] <=> trans-Dec-2-enoyl-[acp] + H2O (R04535, EC 4.2.1.59). Catalysed by 3-hydroxyacyl-[acyl-carrier protein] dehydratase / trans-2-decenoyl-[acyl-carrier protein] isomerase: fabA; 3-hydroxyacyl-[acyl-carrier-protein] dehydratase: CbuK_0224, fabZ.
16) trans-Dec-2-enoyl-[acp] => Decanoyl-[acp]. Decanoyl-[acp] + NAD+ <=> trans-Dec-2-enoyl-[acp] + NADH + H+ (R04961, EC 1.3.1.9). Catalysed by enoyl-[acyl-carrier protein] reductase / trans-2-enoyl-CoA reductase (NAD+): CbuK_0462.
17) Decanoyl-[acp] + Malonyl-[acyl-carrier protein] => 3-Oxododecanoyl-[acp]. Decanoyl-[acp] + Malonyl-[acyl-carrier protein] <=> 3-Oxododecanoyl-[acp] + CO2 + Acyl-carrier protein (R04963, EC 2.3.1.179). Catalysed by 3-oxoacyl-[acyl-carrier-protein] synthase II: CbuK_0223, fabF.
18) 3-Oxododecanoyl-[acp] => (3R)-3-Hydroxydodecanoyl-[acyl-carrier protein]. (3R)-3-Hydroxydodecanoyl-[acyl-carrier protein] + NADP+ <=> 3-Oxododecanoyl-[acp] + NADPH + H+ (R04964, EC 1.1.1.100). Catalysed by 3-oxoacyl-[acyl-carrier protein] reductase: fabG, CbuK_1552, CbuK_1742.
19) (3R)-3-Hydroxydodecanoyl-[acyl-carrier protein] => trans-Dodec-2-enoyl-[acp]. (3R)-3-Hydroxydodecanoyl-[acyl-carrier protein] <=> trans-Dodec-2-enoyl-[acp] + H2O (R04965, EC 4.2.1.59). Catalysed by 3-hydroxyacyl-[acyl-carrier protein] dehydratase / trans-2-decenoyl-[acyl-carrier protein] isomerase: fabA; 3-hydroxyacyl-[acyl-carrier-protein] dehydratase: CbuK_0224, fabZ.
20) trans-Dodec-2-enoyl-[acp] => Dodecanoyl-[acyl-carrier protein]. Dodecanoyl-[acyl-carrier protein] + NAD+ <=> trans-Dodec-2-enoyl-[acp] + NADH + H+ (R04724, EC 1.3.1.9). Catalysed by enoyl-[acyl-carrier protein] reductase / trans-2-enoyl-CoA reductase (NAD+): CbuK_0462.
21) Dodecanoyl-[acyl-carrier protein] + Malonyl-[acyl-carrier protein] => 3-Oxotetradecanoyl-[acp]. Dodecanoyl-[acyl-carrier protein] + Malonyl-[acyl-carrier protein] <=> 3-Oxotetradecanoyl-[acp] + CO2 + Acyl-carrier protein (R04726, EC 2.3.1.179). Catalysed by 3-oxoacyl-[acyl-carrier-protein] synthase II: CbuK_0223, fabF.
22) 3-Oxotetradecanoyl-[acp] => (3R)-3-Hydroxytetradecanoyl-[acyl-carrier protein]. (3R)-3-Hydroxytetradecanoyl-[acyl-carrier protein] + NADP+ <=> 3-Oxotetradecanoyl-[acp] + NADPH + H+ (R04566, EC 1.1.1.100). Catalysed by 3-oxoacyl-[acyl-carrier protein] reductase: fabG, CbuK_1552, CbuK_1742.
23) (3R)-3-Hydroxytetradecanoyl-[acyl-carrier protein] => trans-Tetradec-2-enoyl-[acp]. (3R)-3-Hydroxytetradecanoyl-[acyl-carrier protein] <=> trans-Tetradec-2-enoyl-[acp] + H2O (R04568, EC 4.2.1.59). Catalysed by 3-hydroxyacyl-[acyl-carrier protein] dehydratase / trans-2-decenoyl-[acyl-carrier protein] isomerase: fabA; 3-hydroxyacyl-[acyl-carrier-protein] dehydratase: CbuK_0224, fabZ.
24) trans-Tetradec-2-enoyl-[acp] => Tetradecanoyl-[acp]. Tetradecanoyl-[acp] + NAD+ <=> trans-Tetradec-2-enoyl-[acp] + NADH + H+ (R04966, EC 1.3.1.9). Catalysed by enoyl-[acyl-carrier protein] reductase / trans-2-enoyl-CoA reductase (NAD+): CbuK_0462.
25) Tetradecanoyl-[acp] + Malonyl-[acyl-carrier protein] => 3-Oxohexadecanoyl-[acp]. Tetradecanoyl-[acp] + Malonyl-[acyl-carrier protein] <=> 3-Oxohexadecanoyl-[acp] + CO2 + Acyl-carrier protein (R04968, EC 2.3.1.179). Catalysed by 3-oxoacyl-[acyl-carrier-protein] synthase II: CbuK_0223, fabF.
26) 3-Oxohexadecanoyl-[acp] => (3R)-3-Hydroxypalmitoyl-[acyl-carrier protein]. (3R)-3-Hydroxypalmitoyl-[acyl-carrier protein] + NADP+ <=> 3-Oxohexadecanoyl-[acp] + NADPH + H+ (R04543, EC 1.1.1.100). Catalysed by 3-oxoacyl-[acyl-carrier protein] reductase: fabG, CbuK_1552, CbuK_1742.
27) (3R)-3-Hydroxypalmitoyl-[acyl-carrier protein] => trans-Hexadec-2-enoyl-[acp]. (3R)-3-Hydroxypalmitoyl-[acyl-carrier protein] <=> trans-Hexadec-2-enoyl-[acp] + H2O (R04544, EC 4.2.1.59). Catalysed by 3-hydroxyacyl-[acyl-carrier protein] dehydratase / trans-2-decenoyl-[acyl-carrier protein] isomerase: fabA; 3-hydroxyacyl-[acyl-carrier-protein] dehydratase: CbuK_0224, fabZ.
28) trans-Hexadec-2-enoyl-[acp] => Hexadecanoyl-[acp]. Hexadecanoyl-[acp] + NAD+ <=> trans-Hexadec-2-enoyl-[acp] + NADH + H+ (R04969, EC 1.3.1.9). Catalysed by enoyl-[acyl-carrier protein] reductase / trans-2-enoyl-CoA reductase (NAD+): CbuK_0462.

Fatty acid biosynthesis, initiation (module M00082, complete in this genome):
1) Acetyl-CoA => Malonyl-CoA. ATP + Acetyl-CoA + HCO3- <=> ADP + Orthophosphate + Malonyl-CoA (R00742, EC 6.4.1.2). Catalysed by acetyl-CoA carboxylase, biotin carboxylase subunit: accC (CbuK_0281); acetyl-CoA carboxylase carboxyl transferase subunit alpha: accA (CbuK_1738); acetyl-CoA carboxylase carboxyl transferase subunit beta: accD (CbuK_0758); acetyl-CoA carboxylase biotin carboxyl carrier protein: accB (CbuK_0282).
2) Malonyl-CoA => Malonyl-[acyl-carrier protein]. Malonyl-CoA + Acyl-carrier protein <=> CoA + Malonyl-[acyl-carrier protein] (R01626, EC 2.3.1.39). Catalysed by [acyl-carrier-protein] S-malonyltransferase: fabD (CbuK_1364).
3) From the substrate of step 1: Acetyl-CoA => Acetyl-[acyl-carrier protein]. Reaction R01624. No gene is listed for this step.
4) Acetyl-[acyl-carrier protein] + Malonyl-[acyl-carrier protein] => Acetoacetyl-[acp]. Reaction R04355 (CbuK_0223, fabF), as in step 1 of module M00083.
* Alternative to steps 3-4: Acetyl-CoA + Malonyl-[acyl-carrier protein] => Acetoacetyl-[acp]. Acetyl-CoA + Malonyl-[acyl-carrier protein] <=> Acetoacetyl-[acp] + CoA + CO2 (R10707, EC 2.3.1.180). Catalysed by 3-oxoacyl-[acyl-carrier-protein] synthase III: fabH (CbuK_1367).

beta-Oxidation (module M00087, partly present):
1) Palmitoyl-CoA => trans-Hexadec-2-enoyl-CoA. Palmitoyl-CoA + FAD <=> trans-Hexadec-2-enoyl-CoA + FADH2 (R01279, EC 1.3.99.-). Catalysed by acyl-CoA dehydrogenase: CbuK_1264.
2) trans-Hexadec-2-enoyl-CoA <=> (S)-3-Hydroxyhexadecanoyl-CoA. (S)-3-Hydroxyhexadecanoyl-CoA <=> trans-Hexadec-2-enoyl-CoA + H2O (R04738, EC 4.2.1.17). Catalysed by 3-hydroxyacyl-CoA dehydrogenase / enoyl-CoA hydratase / 3-hydroxybutyryl-CoA epimerase: yfcX (CbuK_1262).
3) (S)-3-Hydroxyhexadecanoyl-CoA <=> 3-Oxopalmitoyl-CoA. (S)-3-Hydroxyhexadecanoyl-CoA + NAD+ <=> 3-Oxopalmitoyl-CoA + NADH + H+ (R04737, EC 1.1.1.35). Catalysed by 3-hydroxyacyl-CoA dehydrogenase / enoyl-CoA hydratase / 3-hydroxybutyryl-CoA epimerase: yfcX.
4) 3-Oxopalmitoyl-CoA <=> Tetradecanoyl-CoA + Acetyl-CoA. Reaction R03991. No gene is listed for this step.
5) Tetradecanoyl-CoA => trans-Tetradec-2-enoyl-CoA. Tetradecanoyl-CoA + FAD <=> trans-Tetradec-2-enoyl-CoA + FADH2 (R03990, EC 1.3.99.-). Catalysed by acyl-CoA dehydrogenase: CbuK_1264.
6) trans-Tetradec-2-enoyl-CoA <=> (S)-3-Hydroxytetradecanoyl-CoA. (S)-3-Hydroxytetradecanoyl-CoA <=> trans-Tetradec-2-enoyl-CoA + H2O (R04740, EC 4.2.1.17). Catalysed by 3-hydroxyacyl-CoA dehydrogenase / enoyl-CoA hydratase / 3-hydroxybutyryl-CoA epimerase: yfcX.
7) (S)-3-Hydroxytetradecanoyl-CoA <=> 3-Oxotetradecanoyl-CoA. (S)-3-Hydroxytetradecanoyl-CoA + NAD+ <=> 3-Oxotetradecanoyl-CoA + NADH (R04739, EC 1.1.1.35). Catalysed by 3-hydroxyacyl-CoA dehydrogenase / enoyl-CoA hydratase / 3-hydroxybutyryl-CoA epimerase: yfcX.
8) 3-Oxotetradecanoyl-CoA <=> Lauroyl-CoA + Acetyl-CoA. Reaction R03858. No gene is listed for this step.
9) Lauroyl-CoA => 2-trans-Dodecenoyl-CoA. Lauroyl-CoA + FAD <=> 2-trans-Dodecenoyl-CoA + FADH2 (R03857, EC 1.3.99.-). Catalysed by acyl-CoA dehydrogenase: CbuK_1264.
10) 2-trans-Dodecenoyl-CoA <=> (S)-3-Hydroxydodecanoyl-CoA. (S)-3-Hydroxydodecanoyl-CoA <=> 2-trans-Dodecenoyl-CoA + H2O (R04170, EC 4.2.1.17). Catalysed by 3-hydroxyacyl-CoA dehydrogenase / enoyl-CoA hydratase / 3-hydroxybutyryl-CoA epimerase: yfcX.
11) (S)-3-Hydroxydodecanoyl-CoA <=> 3-Oxododecanoyl-CoA. (S)-3-Hydroxydodecanoyl-CoA + NAD+ <=> 3-Oxododecanoyl-CoA + NADH + H+ (R04741, EC 1.1.1.35). Catalysed by 3-hydroxyacyl-CoA dehydrogenase / enoyl-CoA hydratase / 3-hydroxybutyryl-CoA epimerase: yfcX.
12) 3-Oxododecanoyl-CoA <=> Decanoyl-CoA + Acetyl-CoA. Reaction R04742. No gene is listed for this step.
13) Decanoyl-CoA => trans-Dec-2-enoyl-CoA. Decanoyl-CoA + FAD <=> trans-Dec-2-enoyl-CoA + FADH2 (R04754, EC 1.3.99.-). Catalysed by acyl-CoA dehydrogenase: CbuK_1264.
14) trans-Dec-2-enoyl-CoA <=> (S)-Hydroxydecanoyl-CoA. (S)-Hydroxydecanoyl-CoA <=> trans-Dec-2-enoyl-CoA + H2O (R04744, EC 4.2.1.17). Catalysed by 3-hydroxyacyl-CoA dehydrogenase / enoyl-CoA hydratase / 3-hydroxybutyryl-CoA epimerase: yfcX.
15) (S)-Hydroxydecanoyl-CoA <=> 3-Oxodecanoyl-CoA. Reaction R04743. No gene is listed for this step.
16) 3-Oxodecanoyl-CoA <=> Octanoyl-CoA + Acetyl-CoA. Reaction R03778. No gene is listed for this step.
17) Octanoyl-CoA => trans-Oct-2-enoyl-CoA. Octanoyl-CoA + FAD <=> trans-Oct-2-enoyl-CoA + FADH2 (R03777, EC 1.3.99.-). Catalysed by acyl-CoA dehydrogenase: CbuK_1264.
18) trans-Oct-2-enoyl-CoA <=> (S)-3-Hydroxyoctanoyl-CoA. (S)-3-Hydroxyoctanoyl-CoA <=> trans-Oct-2-enoyl-CoA + H2O (R04746, EC 4.2.1.17). Catalysed by 3-hydroxyacyl-CoA dehydrogenase / enoyl-CoA hydratase / 3-hydroxybutyryl-CoA epimerase: yfcX.
19) (S)-3-Hydroxyoctanoyl-CoA <=> 3-Oxooctanoyl-CoA. (S)-3-Hydroxyoctanoyl-CoA + NAD+ <=> 3-Oxooctanoyl-CoA + NADH + H+ (R04745, EC 1.1.1.35). Catalysed by 3-hydroxyacyl-CoA dehydrogenase / enoyl-CoA hydratase / 3-hydroxybutyryl-CoA epimerase: yfcX.
20) 3-Oxooctanoyl-CoA <=> Hexanoyl-CoA + Acetyl-CoA. Reaction R04747. No gene is listed for this step.
21) Hexanoyl-CoA => trans-Hex-2-enoyl-CoA. Hexanoyl-CoA + FAD <=> trans-Hex-2-enoyl-CoA + FADH2 (R04751, EC 1.3.99.-). Catalysed by acyl-CoA dehydrogenase: CbuK_1264.
22) trans-Hex-2-enoyl-CoA <=> (S)-Hydroxyhexanoyl-CoA. (S)-Hydroxyhexanoyl-CoA <=> trans-Hex-2-enoyl-CoA + H2O (R04749, EC 4.2.1.17). Catalysed by 3-hydroxyacyl-CoA dehydrogenase / enoyl-CoA hydratase / 3-hydroxybutyryl-CoA epimerase: yfcX.
23) (S)-Hydroxyhexanoyl-CoA <=> 3-Oxohexanoyl-CoA. (S)-Hydroxyhexanoyl-CoA + NAD+ <=> 3-Oxohexanoyl-CoA + NADH + H+ (R04748, EC 1.1.1.35). Catalysed by 3-hydroxyacyl-CoA dehydrogenase / enoyl-CoA hydratase / 3-hydroxybutyryl-CoA epimerase: yfcX.
24) 3-Oxohexanoyl-CoA <=> Butanoyl-CoA + Acetyl-CoA. Acetyl-CoA + Butanoyl-CoA <=> CoA + 3-Oxohexanoyl-CoA (R01177, EC 2.3.1.9). Catalysed by acetyl-CoA C-acetyltransferase: CbuK_0865, CbuK_1263.
25) Butanoyl-CoA <=> Crotonoyl-CoA. Butanoyl-CoA + FAD <=> FADH2 + Crotonoyl-CoA (R01175, EC 1.3.99.-). Catalysed by acyl-CoA dehydrogenase: CbuK_1264.
26) Crotonoyl-CoA <=> (S)-3-Hydroxybutanoyl-CoA. (S)-3-Hydroxybutanoyl-CoA <=> Crotonoyl-CoA + H2O (R03026, EC 4.2.1.17). Catalysed by 3-hydroxyacyl-CoA dehydrogenase / enoyl-CoA hydratase / 3-hydroxybutyryl-CoA epimerase: yfcX.
27) (S)-3-Hydroxybutanoyl-CoA <=> Acetoacetyl-CoA. (S)-3-Hydroxybutanoyl-CoA + NAD+ <=> Acetoacetyl-CoA + NADH + H+ (R01975, EC 1.1.1.35). Catalysed by 3-hydroxyacyl-CoA dehydrogenase / enoyl-CoA hydratase / 3-hydroxybutyryl-CoA epimerase: yfcX.
28) Acetoacetyl-CoA <=> Acetyl-CoA. 2 Acetyl-CoA <=> CoA + Acetoacetyl-CoA (R00238, EC 2.3.1.9). Catalysed by acetyl-CoA C-acetyltransferase: CbuK_0865, CbuK_1263.

Further reactions:
* Hexadecanoyl-[acp] => 3-Oxostearoyl-[acp]. Hexadecanoyl-[acp] + Malonyl-[acyl-carrier protein] <=> 3-Oxostearoyl-[acp] + Acyl-carrier protein + CO2 (R07762, EC 2.3.1.179). Catalysed by 3-oxoacyl-[acyl-carrier-protein] synthase II: CbuK_0223, fabF.
* 3-Oxostearoyl-[acp] => (3R)-3-Hydroxyoctadecanoyl-[acyl-carrier protein]. 3-Oxostearoyl-[acp] + NADPH + H+ <=> (3R)-3-Hydroxyoctadecanoyl-[acyl-carrier protein] + NADP+ (R07763, EC 1.1.1.100). Catalysed by 3-oxoacyl-[acyl-carrier protein] reductase: fabG, CbuK_1552, CbuK_1742.
* (3R)-3-Hydroxyoctadecanoyl-[acyl-carrier protein] => (2E)-Octadecenoyl-[acp]. (3R)-3-Hydroxyoctadecanoyl-[acyl-carrier protein] <=> (2E)-Octadecenoyl-[acp] + H2O (R07764, EC 2.3.1.-, 4.2.1.-). Catalysed by 3-hydroxyacyl-[acyl-carrier-protein] dehydratase: CbuK_0224, fabZ.
* Links Stearoyl-CoA and Oleoyl-CoA. Stearoyl-CoA + 2 Ferrocytochrome b5 + Oxygen + 2 H+ <=> Oleoyl-CoA + 2 Ferricytochrome b5 + 2 H2O (R02222, EC 1.14.19.1). Catalysed by stearoyl-CoA desaturase (Delta-9 desaturase): CbuK_0917.

Modules complete in this genome:
* Fatty acid biosynthesis, initiation (M00082)
* Fatty acid biosynthesis, elongation (M00083)

Related pathways:
* Citrate cycle (TCA cycle)
